Streptomycin biosynthesis in an organism or community that the file does not name
Subsystem of gapfilled_cpd00099_c0 (C-CoMP-STC/GEM-mit1002), a genome-scale metabolic model of an organism or community that the file does not name. It holds 6 reactions and 7 genes.
The model file names no subsystems; reactions are grouped by the subsystem or pathway that their identifiers have in BiGG, VMH, KEGG or MetaCyc, so a group may be only a fragment of its pathway.

1. dTTP:alpha-D-glucose-1-phosphate thymidylyltransferase (rxn01675_c0), EC 2.7.7.24
   Glucose-1-phosphate + TTP -> PPi + dTDPglucose  (cytosol)
   Genes: 3444

2. dTDPglucose 4,6-hydro-lyase (rxn01997_c0), EC 4.2.1.46
   dTDPglucose -> H2O + dTDP-4-oxo-6-deoxy-D-glucose  (cytosol)
   Genes: 2737 or 3441

3. dTDP-4-dehydro-6-deoxy-D-glucose 3,5-epimerase (rxn02000_c0), EC 5.1.3.13
   dTDP-4-oxo-6-deoxy-D-glucose <-> dTDP-4-oxo-L-rhamnose  (cytosol)
   Genes: 3443

4. dTDP-6-deoxy-L-mannose:NADP+ 4-oxidoreductase (rxn02003_c0), EC 1.1.1.133
   NADP + dTDP-rhamnose <-> NADPH + H+ + dTDP-4-oxo-L-rhamnose  (cytosol)
   Genes: 3442

5. 1D-myo-Inositol 3-phosphate phosphohydrolase (rxn00883_c0), EC 3.1.3.25
   H2O + Inositol 3-phosphate -> Phosphate + L-Inositol  (cytosol)
   Genes: 2709

6. ATP:D-glucose 6-phosphotransferase (rxn00216_c0), EC 2.7.1.1, 2.7.1.2
   ATP + D-Glucose -> ADP + H+ + D-glucose-6-phosphate  (cytosol)
   Genes: 2321

Genes: 3443, 2737, 3441, 3444, 2709, 2321, 3442